Cardiolipin Biosynthesis CL(i-14:0/a-17:0/i-17:0/a-25:0)[rac] (SMP0368818)

Organism: Homo sapiens
Category: Metabolite Pathway / Metabolic

Summary
Cardiolipin (CL) is an important component of the inner mitochondrial membrane where it constitutes about 20% of the total lipid composition. It is essential for the optimal function of numerous enzymes that are involved in mitochondrial energy metabolism (Wikipedia). Cardiolipin biosynthesis occurs mainly in the mitochondria, but there also exists an alternative synthesis route for CDP-diacylglycerol that takes place in the endoplasmic reticulum. This second route may supplement this pathway. All membrane-localized enzymes are coloured dark green in the image. First, dihydroxyacetone phosphate (or glycerone phosphate) from glycolysis is used by the cytosolic enzyme glycerol-3-phosphate dehydrogenase [NAD(+)] to synthesize sn-glycerol 3-phosphate. Second, the mitochondrial outer membrane enzyme glycerol-3-phosphate acyltransferase esterifies an acyl-group to the sn-1 position of sn-glycerol 3-phosphate to form 1-acyl-sn-glycerol 3-phosphate (lysophosphatidic acid or LPA). Third, the enzyme 1-acyl-sn-glycerol-3-phosphate acyltransferase converts LPA into phosphatidic acid (PA or 1,2-diacyl-sn-glycerol 3-phosphate) by esterifying an acyl-group to the sn-2 position of the glycerol backbone. PA is then transferred to the inner mitochondrial membrane to continue cardiolipin synthesis. Fourth, magnesium-dependent phosphatidate cytidylyltransferase catalyzes the conversion of PA into CDP-diacylglycerol. Fifth, CDP-diacylglycerol--glycerol-3-phosphate 3-phosphatidyltransferase synthesizes phosphatidylglycerophosphate (PGP). Sixth, phosphatidylglycerophosphatase and protein-tyrosine phosphatase dephosphorylates PGP to form phosphatidylglycerol (PG). Last, cardiolipin synthase catalyzes the synthesis of cardiolipin by transferring a phosphatidyl group from a second CDP-diacylglycerol to PG. It requires a divalent metal cation cofactor.

Proteins
Glycerol-3-phosphate dehydrogenase [NAD(+)], cytoplasmic (GPD1, P21695); 1-Acyl-sn-glycerol-3-phosphate acyltransferase epsilon (AGPAT5, Q9NUQ2); Phosphatidate cytidylyltransferase 2 (CDS2, O95674); CDP-diacylglycerol--glycerol-3-phosphate 3-phosphatidyltransferase, mitochondrial (PGS1, Q32NB8); Phosphatidylglycerophosphatase and protein-tyrosine phosphatase 1 (PTPMT1, Q8WUK0); Cardiolipin synthase (CRLS1, Q9UJA2); Glycerol-3-phosphate acyltransferase

Genes in the diagram
GPAM

Metabolites
Anteisoheptadecanoyl-CoA; CDP-DG(i-14:0/a-17:0); CDP-DG(i-17:0/a-25:0); Coenzyme A; Cytidine monophosphate; Cytidine triphosphate; Dihydroxyacetone phosphate; Glycerol 3-phosphate; Hydrogen Ion; Isotetradecanoyl-CoA; LysoPA(i-14:0/0:0); NAD; NADH; PA(i-14:0/a-17:0); PG(16:0/16:0); PGP(i-14:0/a-17:0); Phosphate; Pyrophosphate; Water

Reactions among these elements
1. Dihydroxyacetone phosphate + NADH => Glycerol 3-phosphate + NAD; catalyst: Glycerol-3-phosphate dehydrogenase [NAD(+)], cytoplasmic (GPD1)
2. Isotetradecanoyl-CoA + Glycerol 3-phosphate => Coenzyme A + LysoPA(i-14:0/0:0); catalyst: Glycerol-3-phosphate acyltransferase (GPAM)
3. LysoPA(i-14:0/0:0) + Anteisoheptadecanoyl-CoA => PA(i-14:0/a-17:0) + Coenzyme A; catalyst: 1-Acyl-sn-glycerol-3-phosphate acyltransferase epsilon (AGPAT5)
4. Cytidine triphosphate + PA(i-14:0/a-17:0) => Pyrophosphate + CDP-DG(i-14:0/a-17:0); catalyst: Phosphatidate cytidylyltransferase 2 (CDS2)
5. CDP-DG(i-14:0/a-17:0) + Glycerol 3-phosphate => PGP(i-14:0/a-17:0) + Cytidine monophosphate; catalyst: CDP-diacylglycerol--glycerol-3-phosphate 3-phosphatidyltransferase, mitochondrial (PGS1)

References
PMID 16678169, PMID 21173190, PMID 22409430, PMID 16460752, PMID 24549054, PMID 7772607, PMID 14702039, PMID 17974005